iCHOv1 (SBRG/bigg_models_data): PROPANOATE METABOLISM
Organism: an organism or community that the file does not name
12 reactions and 15 genes.

1. 2-Hydroxybutyrate:NAD+ oxidoreductase (2HBO), EC 1.1.1.27
   NAD(1-) + 2-Hydroxybutyrate <=> H+ + NADH(2-) + 2-Oxobutanoate  (cytosol)
   Genes: (100689064) or (100770347) or (100751959) or (100769710) or (100770821) or (100751672)

2. acetate-CoA ligase (ADP-forming) (ACCOAL), EC 6.2.1.13
   CoA + ATP(4-) + propionate => ADP(3-) + phosphate + Propanoyl-CoA  (cytosol)
   Genes: 100752902

3. 2-methylcitrate synthase (MCITS), EC 2.3.3.5
   H2O + Propanoyl-CoA + Oxaloacetate => H+ + CoA + 2-methylcitrate(3-)  (cytosol)

4. acetate-CoA ligase (AMP-forming) (ACCOALm), EC 6.2.1.17
   propionate + CoA + ATP(4-) => Diphosphate(3-) + Propanoyl-CoA + AMP(2-)  (mitochondrion)
   Genes: (100769754) or (100772576)

5. Propanoyl-CoA:FAD 2,3-oxidoreductase, mitochondrial (PPCOAOm), EC 1.3.8.7
   Propanoyl-CoA + FAD => acryloyl-CoA(4-) + FADH2  (mitochondrion)
   Genes: (100751213) or (100770943) or (100774097) or (100766828)

6. EC:1.2.7.2 (r1154)
   NAD(1-) + CoA + 2-Oxobutanoate <=> NADH(2-) + Propanoyl-CoA + CO2  (mitochondrion)

7. acetyl-CoA synthase (propionate) (ACS2), EC 6.2.1.17
   CoA + ATP(4-) + propionate => Propanoyl-CoA + AMP(2-) + Diphosphate(3-)  (cytosol)
   Genes: (100752902) or (100750893)

8. Acetoacetyl-CoA:acetate CoA-transferase (AACOAT), EC 6.2.1.16
   CoA + ATP(4-) + acetoacetate => AMP(2-) + Diphosphate(3-) + Acetoacetyl-CoA  (cytosol)
   Genes: 100750893

9. Acetoacetate decarboxylation (irreversible), mitochondrial (ADCim), EC 4.1.1.4
   H+ + acetoacetate => CO2 + Acetone  (mitochondrion)

10. 2-methylisocitrate dehydratase (MICITDr), EC 4.2.1.99
   H2O + (Z)-but-2-ene-1,2,3-tricarboxylate <=> (2S,3R)-3-hydroxybutane-1,2,3-tricarboxylate  (cytosol)

11. 3-hydroxypropanoate:NAD+ oxidoreductase beta-Alanine metabolism / Propanoate metabolism EC:1.1.1.59 (r0365)
   NAD(1-) + 3-hydroxypropionate => H+ + NADH(2-) + 3-oxopropanoate  (mitochondrion)

12. methylmalonate-semialdehyde dehydrogenase (malonic semialdehyde), mitochondrial (MMSAD3m), EC 1.2.1, 1.2.1.18, 1.2.1.27
   NAD(1-) + CoA + 3-oxopropanoate => NADH(2-) + CO2 + Acetyl-CoA  (mitochondrion)
   Genes: 100754996